Organism: Homo sapiens
Category: Metabolite Pathway / Metabolic

## Summary
A triglyceride (TG, triacylglycerol, TAG, or triacylglyceride) is an ester derived from glycerol and three fatty acids. Triglycerides are the main constituents of body fat in humans and other animals, as well as vegetable fat. They are also present in the blood to enable the bidirectional transference of adipose fat and blood glucose from the liver, and are a major component of human skin oils. (Wikipedia) De novo biosynthesis of triglycerides is also known as the phosphatidic acid pathway, and it is mainly associated with the liver and adipose tissue. All membrane-localized enzymes are coloured dark green in the image. First, dihydroxyacetone phosphate (or glycerone phosphate) from glycolysis is used by the cytosolic enzyme glycerol-3-phosphate dehydrogenase [NAD(+)] to synthesize sn-glycerol 3-phosphate. Second, the mitochondrial outer membrane enzyme glycerol-3-phosphate acyltransferase esterifies an acyl-group to the sn-1 position of sn-glycerol 3-phosphate to form 1-acyl-sn-glycerol 3-phosphate (lysophosphatidic acid or LPA). The next three steps are localized to the endoplasmic reticulum membrane. The enzyme 1-acyl-sn-glycerol-3-phosphate acyltransferase converts LPA into phosphatidic acid (1,2-diacyl-sn-glycerol 3-phosphate) by esterifying an acyl-group to the sn-2 position of the glycerol backbone. Next, magnesium-dependent phosphatidate phosphatase catalyzes the conversion of phosphatidic acid into diacylglycerol. Last, the enzyme diacylglycerol O-acyltransferase synthesizes triacylglycerol from diacylglycerol and a fatty acyl-CoA.

## Steps
1. NADH + Dihydroxyacetone phosphate + Hydrogen Ion => NAD + Glycerol 3-phosphate; catalyst: Glycerol-3-phosphate dehydrogenase [NAD(+)], cytoplasmic (GPD1)
2. Stearoyl-CoA + Glycerol 3-phosphate => Coenzyme A + LPA(18:0/0:0); catalyst: Glycerol-3-phosphate acyltransferase 1, mitochondrial (GPAM)
3. LPA(18:0/0:0) + Tetradecanoyl-CoA => Coenzyme A + PA(18:0/14:0); catalyst: 1-acyl-sn-glycerol-3-phosphate acyltransferase alpha (AGPAT1)
4. Water + PA(18:0/14:0) => DG(18:0/14:0/0:0) + Phosphate; catalyst: Phosphatidate phosphatase LPIN1 (LPIN1)
5. Myristoleoyl-CoA + DG(18:0/14:0/0:0) => TG(18:0/14:0/14:1(9Z)) + Coenzyme A; catalyst: Diacylglycerol O-acyltransferase 1 (DGAT1)

## Linked pathways
Glycolysis via Dihydroxyacetone phosphate

## Proteins
Glycerol-3-phosphate acyltransferase 1, mitochondrial (GPAM, Q9HCL2); Glycerol-3-phosphate dehydrogenase [NAD(+)], cytoplasmic (GPD1, P21695); 1-acyl-sn-glycerol-3-phosphate acyltransferase alpha (AGPAT1, Q99943); Diacylglycerol O-acyltransferase 1 (DGAT1, O75907); Phosphatidate phosphatase LPIN1 (LPIN1, Q14693)

## Metabolites
Coenzyme A; DG(18:0/14:0/0:0); Dihydroxyacetone phosphate; Glycerol 3-phosphate; Hydrogen Ion; LPA(18:0/0:0); Myristoleoyl-CoA; NAD; NADH; PA(18:0/14:0); Phosphate; Stearoyl-CoA; TG(18:0/14:0/14:1(9Z)); Tetradecanoyl-CoA; Water

## References
PMID 18238778, PMID 21873652, PMID 16214399, PMID 8944226, PMID 24549054, PMID 7772607, PMID 14702039, PMID 17974005

Pathway: De Novo Triacylglycerol Biosynthesis TG(18:0/14:0/14:1(9Z)) (SMP0018247, PW019122)